One subsystem of AGORA2 Enterococcus faecium VAN 222, a genome-scale metabolic model of Enterococcus faecium VAN 222, version 2.01: 5 reactions and 5 genes.

1. glutamate racemase, EC 5.1.1.3
   D-Glutamate ⇌ L-glutamate  (cytosol)
   Genes: 1157467.3.1590.peg

2. L-Alanine Transaminase, EC 2.6.1.2
   2-Oxoglutarate + L-alanine ⇌ L-glutamate + Pyruvate  (cytosol)
   Genes: 1157467.3.1704.peg

3. Glutamine Synthetase, EC 6.3.1.2
   ATP + L-glutamate + Ammonium → ADP + L-glutamine + H+ + phosphate  (cytosol)
   Genes: 1157467.3.2112_18.peg

4. glutaminase, EC 1.4.1.13, 1.4.7.1, 3.5.1.2, 3.5.1.38, 4.3.3.6, 6.3.4.2, 6.3.5.2, 6.3.5.4, 6.3.5.5
   L-glutamine + H2O → L-glutamate + Ammonium  (cytosol)
   Genes: 1157467.3.1420.peg

5. glutamate dehydrogenase (NADP), EC 1.4.1.4
   L-glutamate + H2O + NADP+ ⇌ 2-Oxoglutarate + H+ + NADPH + Ammonium  (cytosol)
   Genes: 1157467.3.1043_8.peg

Subsystem: Glutamate metabolism